Pantothenate and CoA biosynthesis in Thiomicrospira crunogena (strain XCL-2)
Subsystem of Path2Models BMID000000140611, a genome-scale metabolic model of Thiomicrospira crunogena (strain XCL-2). It holds 20 reactions and 31 genes.
The model assigns no subsystems; reactions are grouped by the KEGG pathway of their KEGG reaction, so a group may be only a fragment of its pathway. Arrows are two-way because the pipeline did not curate directions.

1. pyruvate:pyruvate acetaldehydetransferase (decarboxylating), EC 2.2.1.6, 4.1.3.18
   H(+) + 2 pyruvate ⇌ CO(2) + 2-acetyllactate  (intracellular)
   Genes: Tcr_0051 or Tcr_0634 or Tcr_0635 or Tcr_2032 or MetaCyc_GHE8_51_MONOMER or MetaCyc_GHE8_644_MONOMER or MetaCyc_GHE8_645_MONOMER or MetaCyc_GHE8_2088_MONOMER

2. 2,3-Dihydroxy-3-methylbutanoate:NADP+ oxidoreductase (isomerizing), EC 1.1.1.86
   H(+) + 2-acetyllactate + NADPH ⇌ NADP(+) + 2,3-dihydroxy-3-methylbutanoate  (intracellular)
   Genes: Tcr_0636 or MetaCyc_GHE8_646_MONOMER

3. 2,3-Dihydroxy-3-methylbutanoate hydro-lyase, EC 4.2.1.9
   2,3-dihydroxy-3-methylbutanoate ⇌ H2O + 3-methyl-2-oxobutanoate  (intracellular)
   Genes: Tcr_0599 or MetaCyc_GHE8_609_MONOMER

4. L-Valine:2-oxoglutarate aminotransferase, EC 2.6.1.42, 2.6.1.6
   3-methyl-2-oxobutanoate + L-glutamate ⇌ L-valine zwitterion + 2-oxoglutarate  (intracellular)
   Genes: Tcr_0534 or MetaCyc_GHE8_542_MONOMER

5. 5,10-Methylenetetrahydrofolate:3-methyl-2-oxobutanoate hydroxymethyltransferase, EC 2.1.2.11
   (6R)-5,10-methylenetetrahydrofolate + H2O + 3-methyl-2-oxobutanoate ⇌ (6S)-5,6,7,8-tetrahydrofolate + 2-dehydropantoate  (intracellular)
   Genes: Tcr_1526 or MetaCyc_GHE8_1568_MONOMER

6. (R)-Pantoate:NADP+ 2-oxidoreductase, EC 1.1.1.169
   H(+) + NADPH + 2-dehydropantoate ⇌ NADP(+) + (R)-pantoate  (intracellular)

7. (R)-Pantoate:beta-alanine ligase (AMP-forming), EC 6.3.2.1
   H(+) + diphosphate(3-) + AMP + (R)-pantothenate ⇌ beta-alanine zwitterion + ATP + (R)-pantoate  (intracellular)
   Genes: Tcr_1525 or MetaCyc_GHE8_1567_MONOMER

8. L-aspartate 1-carboxy-lyase (beta-alanine-forming), EC 4.1.1.11, 4.1.1.15
   H(+) + L-aspartate(1-) ⇌ CO(2) + beta-alanine zwitterion  (intracellular)
   Genes: Tcr_1522 or MetaCyc_GHE8_1564_MONOMER

9. Pantothenate amidohydrolase, EC 3.5.1.22
   H2O + (R)-pantothenate ⇌ beta-alanine zwitterion + (R)-pantoate  (intracellular)
   Genes: Tcr_1525

10. N-[(R)-4'-Phosphopantothenoyl]-L-cysteine carboxy-lyase, EC 4.1.1.36
   H(+) + N-[(R)-4-phosphonatopantothenoyl]-L-cysteinate ⇌ CO(2) + D-pantetheine 4'-phosphate  (intracellular)
   Genes: Tcr_1915 or MetaCyc_GHE8_1965_MONOMER

11. ATP:pantothenate 4'-phosphotransferase, EC 2.7.1.33, 2.7.1.34
   H(+) + D-pantetheine 4'-phosphate + ADP ⇌ pantetheine + ATP  (intracellular)
   Genes: Tcr_1947

12. ATP:pantetheine-4'-phosphate adenylyltransferase, EC 2.7.7.3
   H(+) + ATP + D-pantetheine 4'-phosphate ⇌ diphosphate(3-) + 3'-dephospho-CoA(2-)  (intracellular)
   Genes: Tcr_1930 or MetaCyc_GHE8_1980_MONOMER

13. ATP:dephospho-CoA 3'-phosphotransferase, EC 2.7.1.24
   H(+) + CoA + ADP ⇌ ATP + 3'-dephospho-CoA(2-)  (intracellular)
   Genes: Tcr_0594 or MetaCyc_GHE8_604_MONOMER

14. Dephospho-CoA nucleotidohydrolase, EC 3.6.1.9
   H2O + 3'-dephospho-CoA(2-) ⇌ 2 H(+) + AMP + D-pantetheine 4'-phosphate  (intracellular)
   Genes: Tcr_1930

15. [Acyl-carrier-protein] 4'-pantetheine-phosphohydrolase, EC 3.1.4.14
   H2O + holo-[acyl-carrier protein] ⇌ apo-[acyl-carrier protein] + D-pantetheine 4'-phosphate  (intracellular)
   Genes: MetaCyc_GHE8_2115_MONOMER

16. CoA:apo-[acyl-carrier-protein] pantetheinephosphotransferase, EC 2.7.8.-, 2.7.8.7
   CoA + apo-[acyl-carrier protein] ⇌ adenosine 3',5'-bisphosphate + holo-[acyl-carrier protein]  (intracellular)
   Genes: Tcr_0738 or MetaCyc_GHE8_753_MONOMER

17. (R)-4'-Phosphopantothenate:L-cysteine ligase, EC 6.3.2.5
   H(+) + diphosphate(3-) + AMP + N-[(R)-4-phosphonatopantothenoyl]-L-cysteinate ⇌ ATP + (R)-4'-phosphopantothenate + L-cysteine zwitterion  (intracellular)
   Genes: Tcr_1915

18. (R)-4'-Phosphopantothenate:L-cysteine ligase, EC 6.3.2.5
   (R)-4'-phosphopantothenate + L-cysteine zwitterion + CTP(3-) ⇌ H(+) + diphosphate(3-) + CMP + N-[(R)-4-phosphonatopantothenoyl]-L-cysteinate  (intracellular)
   Genes: Tcr_1915 or MetaCyc_GHE8_1965_MONOMER

19. ATP:pantothenate 4'-phosphotransferase, EC 2.7.1.33
   H(+) + N-[(R)-4-phosphonatopantothenoyl]-L-cysteinate + ADP ⇌ ATP + N-[(R)-pantothenoyl]-L-cysteinate  (intracellular)
   Genes: Tcr_1947

20. ATP:pantothenate 4'-phosphotransferase, EC 2.7.1.33
   H(+) + (R)-4'-phosphopantothenate + ADP ⇌ ATP + (R)-pantothenate  (intracellular)
   Genes: Tcr_1947 or MetaCyc_GHE8_1998_MONOMER

Genes: Tcr_0534, MetaCyc_GHE8_542_MONOMER, Tcr_0599, MetaCyc_GHE8_609_MONOMER, Tcr_0051, Tcr_0634, Tcr_0635, Tcr_2032, MetaCyc_GHE8_51_MONOMER, MetaCyc_GHE8_644_MONOMER, MetaCyc_GHE8_645_MONOMER, MetaCyc_GHE8_2088_MONOMER, Tcr_1525, MetaCyc_GHE8_1567_MONOMER, Tcr_1522, MetaCyc_GHE8_1564_MONOMER, Tcr_0594, MetaCyc_GHE8_604_MONOMER, Tcr_0738, MetaCyc_GHE8_753_MONOMER, Tcr_1947, Tcr_1915, MetaCyc_GHE8_1965_MONOMER, MetaCyc_GHE8_1998_MONOMER, Tcr_1526, MetaCyc_GHE8_1568_MONOMER, Tcr_0636, MetaCyc_GHE8_646_MONOMER, Tcr_1930, MetaCyc_GHE8_1980_MONOMER, MetaCyc_GHE8_2115_MONOMER